Drug metabolism - cytochrome P450 in Dielma fastidiosa
Subsystem of 1034346.9 (emmamglass/ProbioticsAndWomensHealth), a genome-scale metabolic model of Dielma fastidiosa. It holds 4 reactions and 4 genes.
The model file names no subsystems; reactions are grouped by the subsystem or pathway that their identifiers have in BiGG, VMH, KEGG or MetaCyc, so a group may be only a fragment of its pathway.
The model names genes by KEGG entries, such as ttm:Tthe_0864. These are probably homologs, not this organism's own genes.

1. 2-phenyl-1,3-propanediol monocarbamate:NAD+ oxidoreductase (rxn11834_c), EC 1.1.1.1
   2-Phenyl-1,3-propanediol monocarbamate + NAD <=> 3-Carbamoyl-2-phenylpropionaldehyde + NADH + H+  (cytosol)
   Genes: ttm:Tthe_0864 or asac:ATHSA_1473 or dho:Dia5BBH33_05430

2. 4-hydroxy-5-phenyltetrahydro-1,3-oxazin-2-one:NAD+ oxidoreductase (rxn11838_c), EC 1.1.1.1
   4-Hydroxy-5-phenyltetrahydro-1,3-oxazin-2-one + NAD => 5-Phenyl-1,3-oxazinane-2,4-dione + NADH + H+  (cytosol)
   Genes: ttm:Tthe_0864 or asac:ATHSA_1473 or dho:Dia5BBH33_05430

3. alcophosphamide:NAD+ oxidoreductase (rxn11809_c), EC 1.1.1.1
   Aldophosphamide + NADH + H+ <=> Alcophosphamide + NAD  (cytosol)
   Genes: ttm:Tthe_0864 or asac:ATHSA_1473 or dho:Dia5BBH33_05430

4. 4-Glutathionyl Cyclophosphamide Hydrolase (rxn11808_c), EC 2.5.1.18
   GSH + Aldophosphamide <=> 4-Glutathionyl cyclophosphamide + H2O  (cytosol)
   Genes: sar:SAR0971